One subsystem of TBepi2973 (celawson87/reverseEcology), a genome-scale metabolic model of an organism or community that the file does not name: 5 reactions and 5 genes.
The model file names no subsystems; reactions are grouped by the subsystem or pathway that their identifiers have in BiGG, VMH, KEGG or MetaCyc, so a group may be only a fragment of its pathway.

- Phosphoenolpyruvate + D-Erythrose4-phosphate + H2O → DAHP + H+ + Phosphate in the cytosol. Phosphoenolpyruvate:D-erythrose-4-phosphate (EC 2.5.1.54, 4.1.2.15), encoded by unknown genes and TBepi2973_CDS_1773.
- H+ + Prephenate → H2O + CO2 + Phenylpyruvate in the cytosol. Prephenate hydro-lyase (decarboxylating) (EC 4.2.1.51, 4.2.1.91), encoded by TBepi2973_CDS_1938.
- Chorismate + NH3 → Pyruvate + H+ + Anthranilate + H2O in the cytosol. Chorismate pyruvate-lyase (amino-accepting) (EC 4.1.3.27), encoded by TBepi2973_CDS_1175 and TBepi2973_CDS_1174.
- Chorismate + L-Glutamine → L-Glutamate + H+ + Anthranilate + Pyruvate in the cytosol. Chorismate pyruvate-lyase (amino-accepting) (EC 4.1.3.27), encoded by TBepi2973_CDS_1175 and TBepi2973_CDS_1174.
- NADP + Shikimate ⇌ NADPH + H+ + 3-Dehydroshikimate in the cytosol. Shikimate:NADP+ 5-oxidoreductase (EC 1.1.1.25, 1.1.1.282), encoded by TBepi2973_CDS_1215.

Genes: TBepi2973_CDS_1773, TBepi2973_CDS_1938, TBepi2973_CDS_1175, TBepi2973_CDS_1174, TBepi2973_CDS_1215

Subsystem: Phenylalanine, tyrosine and tryptophan biosynthesis